765963.4 (emmamglass/Bacterial_Pathogens_GENRE_Database): Nitrotoluene degradation
Organism: Helicobacter pylori PeCan4
4 reactions and 8 genes.
The model file names no subsystems; reactions are grouped by the subsystem or pathway that their identifiers have in BiGG, VMH, KEGG or MetaCyc, so a group may be only a fragment of its pathway.
Identifiers like gsb:GSUB_15850 are KEGG genes, often of other species, which seem to stand in for this genome's matching genes.

1. rxn07824, EC 1.12.99.6, 1.2.7.1, 1.2.99.2
   2,4-Diamino-6-nitrotoluene <-> 2,4-Diamino-6-hydroxylaminotoluene  (cytosol)
   Genes: gsb:GSUB_15850 or hpj:jhp_1035 or ddf:DEFDS_0077 or hpc:HPPC_05390 or hpc:HPPC_05400 or hpc:HPPC_05395

2. rxn07804, EC 1.-.-.-
   Trinitrotoluene + 2 NADPH + 2 H+ <-> 4-Hydroxylamino-2,6-dinitrotoluene + H2O + 2 NADP  (cytosol)
   Genes: hpq:hp2017_09382 or mrs:Murru_2698

3. rxn07807, EC 1.-.-.-
   2 NADH + 2 H+ + Trinitrotoluene <-> H2O + 2 NAD + 4-Hydroxylamino-2,6-dinitrotoluene  (cytosol)
   Genes: hpq:hp2017_09382 or mrs:Murru_2698

4. rxn07832, EC 1.-.-.-
   2 NADH + 2 H+ + Trinitrotoluene <-> 2-Hydroxylamino-4,6-dinitrotoluene + H2O + 2 NAD  (cytosol)
   Genes: hpq:hp2017_09382 or mrs:Murru_2698

Genes: gsb:GSUB_15850, hpj:jhp_1035, ddf:DEFDS_0077, hpc:HPPC_05390, hpc:HPPC_05400, hpc:HPPC_05395, hpq:hp2017_09382, mrs:Murru_2698